Listeria_monocytogenes_4b_F2365 (opencobra/cobratoolbox): Glycerophospholipid metabolism (part 1 of 2)
Organism: Listeria monocytogenes ATCC 19115
164 reactions and 19 genes.

- CoA + 14-methyl-hexa-decanoyl-ACP <-> acyl carrier protein + fa12coa,Anteiso-C17:0 CoA Anteisoheptadecanoyl-CoA in the cytosol. 14-methyl-hexa-decanoyl-ACP[acyl-carrier-protein] transferase, encoded by 265669.14.peg.1822.
- 2-methylbutanoyl-CoA(4-) + acyl carrier protein <-> CoA + 2-methylbutanoyl-ACP,2-methylbutyryl-ACP in the cytosol. 2-methylbutanoyl-CoA[acyl-carrier-protein] transferase, encoded by 265669.14.peg.1822.
- CoA + 12-methyl-tetra-decanoyl-ACP <-> acyl carrier protein + fa4coa,Anteiso-C15:0 CoA Anteisopentadecanoyl-CoA in the cytosol. 12-methyl-tetra-decanoyl-ACP[acyl-carrier-protein] transferase, encoded by 265669.14.peg.1822.
- acyl carrier protein + isobutyryl-CoA(4-) <-> CoA + 2-methylpropionyl-ACP,isobutyryl-ACP in the cytosol. 2-methylpropionyl-CoA[acyl-carrier-protein] transferase, encoded by 265669.14.peg.1822.
- CoA + 14-methyl-pentadecanoyl-ACP <-> acyl carrier protein + fa6coa,Iso-C16:0 CoA Isohexadecanoyl-CoA in the cytosol. 14-methyl-pentadecanoyl-ACP[acyl-carrier-protein] transferase, encoded by 265669.14.peg.1822.
- CoA + 15-methyl-hexa-decanoyl-ACP <-> acyl carrier protein + fa11coa, Iso-C17:0 CoA Isoheptadecanoyl-CoA in the cytosol. 15-methyl-hexa-decanoyl-ACP[acyl-carrier-protein] transferase, encoded by 265669.14.peg.1822.
- CoA + 13-methyl-tetra-decanoyl-ACP <-> acyl carrier protein + fa3coa,Iso-C15:0 CoA Isopentadecanoyl-CoA in the cytosol. 13-methyl-tetra-decanoyl-ACP[acyl-carrier-protein] transferase, encoded by 265669.14.peg.1822.
- CoA + 12-methyl-tridecanoyl-ACP <-> acyl carrier protein + fa1coa,Iso-C14:0 CoA Isotetradecanoyl-CoA in the cytosol. 12-methyl-tridecanoyl-ACP[acyl-carrier-protein] transferase, encoded by 265669.14.peg.1822.
- acyl carrier protein + Isovaleryl-CoA <-> CoA + 3-methylbutanoyl-ACP,isovaleryl-ACP in the cytosol. 3-methylbutanoyl-CoA[acyl-carrier-protein] transferase, encoded by 265669.14.peg.1822.
- CoA + Palmitoyl-ACP (n-C16:0ACP) <-> acyl carrier protein + Palmitoyl-CoA (n-C16:0CoA) in the cytosol. hexadecanoyl-ACP[acyl-carrier-protein] transferase, encoded by 265669.14.peg.1822.
- CoA + Octadecanoyl-ACP (n-C18:0ACP) <-> acyl carrier protein + Stearoyl-CoA (n-C18:0CoA) in the cytosol. stearyl-ACP[acyl-carrier-protein] transferase, encoded by 265669.14.peg.1822.
- CoA + Myristoyl-ACP (n-C14:0ACP) <-> acyl carrier protein + Tetradecanoyl-CoA (n-C14:0CoA) in the cytosol. tetradecanoyl-ACP[acyl-carrier-protein] transferase, encoded by 265669.14.peg.1822.
- Tetradecanoyl-CoA (n-C14:0CoA) + 1-tetradecanoyl-sn-glycerol 3-phosphate -> CoA + 1,2-ditetradecanoyl-sn-glycerol 3-phosphate in the cytosol. myristoyl-1-acylglycerol-3-phosphate O-acyltransferase, encoded by 265669.14.peg.1656.
- H+ + 1,2-ditetradecanoyl-sn-glycerol 3-phosphate + CTP -> Diphosphate + CDP-1,2-ditetradecanoylglycerol in the cytosol. CDP-diacylglycerol synthetase (n-C14:0) (EC 2.7.7.41), encoded by 265669.14.peg.1326.
- CDP-1,2-ditetradecanoylglycerol + Glycerol 3-phosphate -> H+ + CMP + Phosphatidylglycerophosphate (ditetradecanoyl, n-C14:0) in the cytosol. Phosphatidylglycerol synthase (n-C14:0), encoded by 265669.14.peg.1406.
- CDP-1,2-ditetradecanoylglycerol + L-serine -> H+ + CMP + phosphatidylserine (ditetradecanoyl, n-C14:0) in the cytosol. Phosphatidylserine syntase (n-C14:0), no gene assigned.
- H+ + phosphatidylserine (ditetradecanoyl, n-C14:0) -> CO2 + phosphatidylethanolamine (ditetradecanoyl, n-C14:0) in the cytosol. Phosphatidylserine decarboxylase (n-C14:0), no gene assigned.
- Stearoyl-CoA (n-C18:0CoA) + 1-octadecanoyl-sn-glycerol 3-phosphate -> CoA + 1,2-dioctadecanoyl-sn-glycerol 3-phosphate in the cytosol. stearoyl-1-acylglycerol-3-phosphate O-acyltransferase, encoded by 265669.14.peg.1656.
- H+ + 1,2-dioctadecanoyl-sn-glycerol 3-phosphate + CTP -> Diphosphate + CDP-1,2-dioctadecanoylglycerol in the cytosol. CDP-diacylglycerol synthetase (n-C18:0) (EC 2.7.7.41), encoded by 265669.14.peg.1326.
- CDP-1,2-dioctadecanoylglycerol + Glycerol 3-phosphate -> H+ + CMP + Phosphatidylglycerophosphate (dioctadecanoyl, n-C18:0) in the cytosol. Phosphatidylglycerol synthase (n-C18:0) (EC 2.7.8.5), encoded by 265669.14.peg.1406.
- H2O + Phosphatidylglycerophosphate (dioctadecanoyl, n-C18:0) -> phosphate + Phosphatidylglycerol (dioctadecanoyl, n-C18:0) in the cytosol. phosphatidylglycerol phosphate phosphatase (n-C18:0) (EC 3.1.3.27), no gene assigned.
- 2 Phosphatidylglycerol (dioctadecanoyl, n-C18:0) <-> Glycerol + cardiolipin (tetraoctadecanoyl, n-C18:0) in the cytosol. stearoyl-cardiolipin synthase, encoded by 265669.14.peg.2465 or 265669.14.peg.8.
- 2 Phosphatidylglycerol (ditetradecanoyl, n-C14:0) <-> Glycerol + cardiolipin (tetratetradecanoyl, n-C14:0) in the cytosol. myristoyl-cardiolipin synthase, encoded by 265669.14.peg.2465 or 265669.14.peg.8.
- 2 Phosphatidylglycerol (dihexadecanoyl, n-C16:0) <-> Glycerol + cardiolipin (tetrahexadecanoyl, n-C16:0) in the cytosol. palmitoyl-cardiolipin synthase, encoded by 265669.14.peg.2465 or 265669.14.peg.8.
- 2 Phosphatidylglycerol (12-methyl-tetradecanoyl, anteiso-C15) <-> Glycerol + cardiolipin (12-methyl-tetradecanoyl, anteiso-C15) in the cytosol. anteisopentadecanoyl-cardiolipin synthase, encoded by 265669.14.peg.2465 or 265669.14.peg.8.
- 2 Phosphatidylglycerol (14-methyl-hexadecanoyl, anteiso-C17) <-> Glycerol + cardiolipin (14-methyl-hexadecanoyl, anteiso-C17) in the cytosol. anteisoheptadecanoyl-cardiolipin synthase, encoded by 265669.14.peg.2465 or 265669.14.peg.8.
- 2 Phosphatidylglycerol (12-methyltridecanoyl, iso-C14) <-> Glycerol + cardiolipin (12-methyl-tridecanoyl, iso-C14) in the cytosol. isotetradecanoyl-cardiolipin synthase, encoded by 265669.14.peg.2465 or 265669.14.peg.8.
- 2 Phosphatidylglycerol (13-methyltetradecanoyl, iso-C15) <-> Glycerol + cardiolipin (13-methyl-tetradecanoyl, iso-C15) in the cytosol. isopentadecanoyl-cardiolipin synthase, encoded by 265669.14.peg.2465 or 265669.14.peg.8.
- 2 Phosphatidylglycerol (14-methylpentadecanoyl, iso-C16) <-> Glycerol + cardiolipin (14-methyl-pentadecanoyl, iso-C16) in the cytosol. isohexadecanoyl-cardiolipin synthase, encoded by 265669.14.peg.2465 or 265669.14.peg.8.
- 2 Phosphatidylglycerol (15-methyl-hexadecanoyl, iso-C17) <-> Glycerol + cardiolipin (15-methyl-hexadecanoyl, iso-C17) in the cytosol. isoheptadecanoyl-cardiolipin synthase, encoded by 265669.14.peg.2465 or 265669.14.peg.8.
- NAD+ + Glycerol -> H+ + NADH + glycerone in the cytosol. Glycerol dehydrogenase (EC 1.1.1.6), encoded by 265669.14.peg.1748.
- ATP + Glycerol -> H+ + ADP + Glycerol 3-phosphate in the cytosol. glycerol kinase (EC 2.7.1.30), encoded by 265669.14.peg.1549.
- Dodecanoyl-ACP (n-C12:0ACP) + Glycerol 3-phosphate -> acyl carrier protein + 1-acyl-sn-glycerol 3-phosphate(2-) in the cytosol. glycerol-3-phosphate acyltransferase (C12:0) (EC 2.3.1.15), encoded by 265669.14.peg.1294 and (265669.14.peg.1824 or 265669.14.peg.1823).
- Dodecanoyl-ACP (n-C12:0ACP) + 1-acyl-sn-glycerol 3-phosphate(2-) -> acyl carrier protein + 1,2-didodecanoyl-sn-glycerol 3-phosphate in the cytosol. 1-tetradecanoyl-sn-glycerol 3-phosphate O-acyltransferase (n-C12:0) (EC 2.3.1.51), encoded by 265669.14.peg.1656.
- H+ + CTP + 1,2-didodecanoyl-sn-glycerol 3-phosphate -> Diphosphate + CDP-1,2-didodecanoylglycerol in the cytosol. CDP-diacylglycerol synthetase (n-C12:0) (EC 2.7.7.41), encoded by 265669.14.peg.1326.
- CDP-1,2-didodecanoylglycerol + Glycerol 3-phosphate -> H+ + CMP + Phosphatidylglycerophosphate (didodecanoyl, n-C12:0) in the cytosol. Phosphatidylglycerol synthase (n-C12:0) (EC 2.7.8.5), encoded by 265669.14.peg.1406.
- CDP-1,2-didodecanoylglycerol + L-serine -> H+ + CMP + phosphatidylserine (didodecanoyl, n-C12:0) in the cytosol. Phosphatidylserine syntase (n-C12:0) (EC 2.7.8.8), no gene assigned.
- H+ + phosphatidylserine (didodecanoyl, n-C12:0) -> CO2 + phosphatidylethanolamine (didodecanoyl, n-C12:0) in the cytosol. Phosphatidylserine decarboxylase (n-C12:0) (EC 4.1.1.65), no gene assigned.
- H2O + 1-acyl-sn-glycerol 3-phosphate(2-) -> H+ + laurate + Glycerol 3-phosphate in the cytosol. Lysophospholipase L1 (2-acylglycerophosphotidate, n-C12:0), encoded by 265669.14.peg.1268.
- Myristoyl-ACP (n-C14:0ACP) + Glycerol 3-phosphate -> acyl carrier protein + 1-tetradecanoyl-sn-glycerol 3-phosphate in the cytosol. glycerol-3-phosphate acyltransferase (C14:0) (EC 2.3.1.15), encoded by 265669.14.peg.1294 and (265669.14.peg.1824 or 265669.14.peg.1823).
- Myristoyl-ACP (n-C14:0ACP) + 1-tetradecanoyl-sn-glycerol 3-phosphate -> acyl carrier protein + 1,2-ditetradecanoyl-sn-glycerol 3-phosphate in the cytosol. 1-tetradecanoyl-sn-glycerol 3-phosphate O-acyltransferase (n-C14:0) (EC 2.3.1.51), encoded by 265669.14.peg.1656.
- H2O + 1-tetradecanoyl-sn-glycerol 3-phosphate -> H+ + tetradecanoate (n-C14:0) + Glycerol 3-phosphate in the cytosol. Lysophospholipase L1 (2-acylglycerophosphotidate, n-C14:0), encoded by 265669.14.peg.1268.
- cis-tetradec-7-enoyl-[acyl-carrier protein] (n-C14:1) + Glycerol 3-phosphate -> acyl carrier protein + 1-tetradec-7-enoyl-sn-glycerol 3-phosphate in the cytosol. glycerol-3-phosphate acyltransferase (C14:1) (EC 2.3.1.15), encoded by 265669.14.peg.1294 and (265669.14.peg.1824 or 265669.14.peg.1823).
- 1-tetradec-7-enoyl-sn-glycerol 3-phosphate + cis-tetradec-7-enoyl-[acyl-carrier protein] (n-C14:1) -> acyl carrier protein + 1,2-ditetradec-7-enoyl-sn-glycerol 3-phosphate in the cytosol. 1-tetradec-7-enoyl-sn-glycerol 3-phosphate O-acyltransferase (n-C14:1) (EC 2.3.1.51), encoded by 265669.14.peg.1656.
- H+ + CTP + 1,2-ditetradec-7-enoyl-sn-glycerol 3-phosphate -> Diphosphate + CDP-1,2-ditetradec-7-enoylglycerol in the cytosol. CDP-diacylglycerol synthetase (n-C14:1) (EC 2.7.7.41), encoded by 265669.14.peg.1326.
- CDP-1,2-ditetradec-7-enoylglycerol + Glycerol 3-phosphate -> H+ + CMP + Phosphatidylglycerophosphate (ditetradec-7-enoyl, n-C14:1) in the cytosol. Phosphatidylglycerol synthase (n-C14:1), encoded by 265669.14.peg.1406.
- H2O + 1-tetradec-7-enoyl-sn-glycerol 3-phosphate -> H+ + Glycerol 3-phosphate + tetradecenoate (n-C14:1) in the cytosol. Lysophospholipase L1 (2-acylglycerophosphotidate, n-C14:1), encoded by 265669.14.peg.1268.
- Palmitoyl-ACP (n-C16:0ACP) + Glycerol 3-phosphate -> acyl carrier protein + 1-hexadecanoyl-sn-glycerol 3-phosphate in the cytosol. glycerol-3-phosphate acyltransferase (C16:0) (EC 2.3.1.15), encoded by 265669.14.peg.1294 and (265669.14.peg.1824 or 265669.14.peg.1823).
- Palmitoyl-CoA (n-C16:0CoA) + 1-hexadecanoyl-sn-glycerol 3-phosphate -> CoA + 1,2-dihexadecanoyl-sn-glycerol 3-phosphate in the cytosol. palmitoyl-1-acylglycerol-3-phosphate O-acyltransferase, encoded by 265669.14.peg.1656.
- H+ + 1,2-dihexadecanoyl-sn-glycerol 3-phosphate + CTP -> Diphosphate + CDP-1,2-dihexadecanoylglycerol in the cytosol. CDP-diacylglycerol synthetase (n-C16:0) (EC 2.7.7.41), encoded by 265669.14.peg.1326.
- CDP-1,2-dihexadecanoylglycerol + Glycerol 3-phosphate -> H+ + CMP + Phosphatidylglycerophosphate (dihexadecanoyl, n-C16:0) in the cytosol. Phosphatidylglycerol synthase (n-C16:0) (EC 2.7.8.5), encoded by 265669.14.peg.1406.
- CDP-1,2-dihexadecanoylglycerol + L-serine -> H+ + CMP + phosphatidylserine (dihexadecanoyl, n-C16:0) in the cytosol. Phosphatidylserine syntase (n-C16:0) (EC 2.7.8.8), no gene assigned.
- H+ + phosphatidylserine (dihexadecanoyl, n-C16:0) -> CO2 + phosphatidylethanolamine (dihexadecanoyl, n-C16:0) in the cytosol. Phosphatidylserine decarboxylase (n-C16:0) (EC 4.1.1.65), no gene assigned.
- Palmitoyl-ACP (n-C16:0ACP) + 1-hexadecanoyl-sn-glycerol 3-phosphate -> acyl carrier protein + 1,2-dihexadecanoyl-sn-glycerol 3-phosphate in the cytosol. 1-hexadecanoyl-sn-glycerol 3-phosphate O-acyltransferase (n-C16:0) (EC 2.3.1.51), encoded by 265669.14.peg.1656.
- H2O + 1-hexadecanoyl-sn-glycerol 3-phosphate -> H+ + Hexadecanoate (n-C16:0) + Glycerol 3-phosphate in the cytosol. Lysophospholipase L1 (2-acylglycerophosphotidate, n-C16:0), encoded by 265669.14.peg.1268.
- cis-hexadec-9-enoyl-[acyl-carrier protein] (n-C16:1) + Glycerol 3-phosphate -> acyl carrier protein + 1-hexadec-9-enoyl-sn-glycerol 3-phosphate in the cytosol. glycerol-3-phosphate acyltransferase (C16:1) (EC 2.3.1.15), encoded by 265669.14.peg.1294 and (265669.14.peg.1824 or 265669.14.peg.1823).
- 1-hexadec-9-enoyl-sn-glycerol 3-phosphate + cis-hexadec-9-enoyl-[acyl-carrier protein] (n-C16:1) -> acyl carrier protein + 1,2-dihexadec-9-enoyl-sn-glycerol 3-phosphate in the cytosol. 1-hexadec-7-enoyl-sn-glycerol 3-phosphate O-acyltransferase (n-C16:1) (EC 2.3.1.51), encoded by 265669.14.peg.1656.
- H+ + CTP + 1,2-dihexadec-9-enoyl-sn-glycerol 3-phosphate -> Diphosphate + CDP-1,2-dihexadec-9-enoylglycerol in the cytosol. CDP-diacylglycerol synthetase (n-C16:1) (EC 2.7.7.41), encoded by 265669.14.peg.1326.
- CDP-1,2-dihexadec-9-enoylglycerol + Glycerol 3-phosphate -> H+ + CMP + Phosphatidylglycerophosphate (dihexadec-9-enoyl, n-C16:1) in the cytosol. Phosphatidylglycerol synthase (n-C16:1) (EC 2.7.8.5), encoded by 265669.14.peg.1406.
- H2O + 1-hexadec-9-enoyl-sn-glycerol 3-phosphate -> H+ + Hexadecenoate (n-C16:1) + Glycerol 3-phosphate in the cytosol. Lysophospholipase L1 (2-acylglycerophosphotidate, n-C16:1), encoded by 265669.14.peg.1268.
- Octadecanoyl-ACP (n-C18:0ACP) + Glycerol 3-phosphate -> acyl carrier protein + 1-octadecanoyl-sn-glycerol 3-phosphate in the cytosol. glycerol-3-phosphate acyltransferase (C18:0) (EC 2.3.1.15), encoded by 265669.14.peg.1294 and (265669.14.peg.1824 or 265669.14.peg.1823).
- 1-octadecanoyl-sn-glycerol 3-phosphate + Octadecanoyl-ACP (n-C18:0ACP) -> acyl carrier protein + 1,2-dioctadecanoyl-sn-glycerol 3-phosphate in the cytosol. 1-octadecanoyl-sn-glycerol 3-phosphate O-acyltransferase (n-C18:0) (EC 2.3.1.51), encoded by 265669.14.peg.1656.
- H2O + 1,2-dioctadecanoyl-sn-glycerol 3-phosphate -> 1,2-Diacyl-sn-glycerol (dioctadecanoyl, n-C18:0) + phosphate in the cytosol. Phosphatidate phosphatase (n-C18:0), no gene assigned.
- 1,2-Diacyl-sn-glycerol (dioctadecanoyl, n-C18:0) + ATP -> H+ + ADP + 1,2-dioctadecanoyl-sn-glycerol 3-phosphate in the cytosol. diacylglycerol kinase (n-C18:0), encoded by 265669.14.peg.1474.
- H2O + 1-octadecanoyl-sn-glycerol 3-phosphate -> H+ + octadecanoate (n-C18:0) + Glycerol 3-phosphate in the cytosol. Lysophospholipase L1 (2-acylglycerophosphotidate, n-C18:0), encoded by 265669.14.peg.1268.
- cis-octadec-11-enoyl-[acyl-carrier protein] (n-C18:1) + Glycerol 3-phosphate -> acyl carrier protein + 1-octadec-11-enoyl-sn-glycerol 3-phosphate in the cytosol. glycerol-3-phosphate acyltransferase (C18:1) (EC 2.3.1.15), encoded by 265669.14.peg.1294 and (265669.14.peg.1824 or 265669.14.peg.1823).
- 1-octadec-11-enoyl-sn-glycerol 3-phosphate + cis-octadec-11-enoyl-[acyl-carrier protein] (n-C18:1) -> acyl carrier protein + 1,2-dioctadec-11-enoyl-sn-glycerol 3-phosphate in the cytosol. 1-octadec-7-enoyl-sn-glycerol 3-phosphate O-acyltransferase (n-C18:1) (EC 2.3.1.51), encoded by 265669.14.peg.1656.
- H+ + CTP + 1,2-dioctadec-11-enoyl-sn-glycerol 3-phosphate -> Diphosphate + CDP-1,2-dioctadec-11-enoylglycerol in the cytosol. CDP-diacylglycerol synthetase (n-C18:1) (EC 2.7.7.41), encoded by 265669.14.peg.1326.
- CDP-1,2-dioctadec-11-enoylglycerol + Glycerol 3-phosphate -> H+ + CMP + Phosphatidylglycerophosphate (dioctadec-11-enoyl, n-C18:1) in the cytosol. Phosphatidylglycerol synthase (n-C18:1) (EC 2.7.8.5), encoded by 265669.14.peg.1406.
- H2O + 1-octadec-11-enoyl-sn-glycerol 3-phosphate -> H+ + octadecenoate (n-C18:1) + Glycerol 3-phosphate in the cytosol. Lysophospholipase L1 (2-acylglycerophosphotidate, n-C18:1), encoded by 265669.14.peg.1268.
- H+ + fa4coa,Anteiso-C15:0 CoA Anteisopentadecanoyl-CoA + Glycerol 3-phosphate -> CoA + 1-anteisopentadecanoyl-sn-glycerol 3-phosphate (12-methyl-tetradecanoyl, anteiso-C15) in the cytosol. anteisopentadecanoyl-glycerol-3-phosphate O-acyltransferase, encoded by 265669.14.peg.1294 and (265669.14.peg.1824 or 265669.14.peg.1823).
- 1-anteisopentadecanoyl-sn-glycerol 3-phosphate (12-methyl-tetradecanoyl, anteiso-C15) + fa4coa,Anteiso-C15:0 CoA Anteisopentadecanoyl-CoA -> H+ + CoA + 1,2-dianteisopentadecanoyl-sn-glycerol 3-phosphate (12-methyl-tetradecanoyl, anteiso-C15) in the cytosol. anteisopentadecanoyl-1-acylglycerol-3-phosphate O-acyltransferase, encoded by 265669.14.peg.1656.
- H+ + 1,2-dianteisopentadecanoyl-sn-glycerol 3-phosphate (12-methyl-tetradecanoyl, anteiso-C15) + CTP -> Diphosphate + CDP-1,2-dianteisopentadecanoylglycerol (12-methyl-tetradecanoyl, anteiso-C15) in the cytosol. anteisopentadecanoyl-phosphatidate cytidylyltransferase, encoded by 265669.14.peg.1326.
- CDP-1,2-dianteisopentadecanoylglycerol (12-methyl-tetradecanoyl, anteiso-C15) + Glycerol 3-phosphate -> H+ + CMP + Phosphatidylglycerophosphate (12-methyl-tetradecanoyl, anteiso-C15) in the cytosol. anteisopentadecanoyl-CDPdiacylglycerolsn-glycerol-3-phosphate 3-phosphatidyltransferase, encoded by 265669.14.peg.1406.
- fa12coa,Anteiso-C17:0 CoA Anteisoheptadecanoyl-CoA + Glycerol 3-phosphate -> CoA + 1-anteisoheptadecanoyl-sn-glycerol 3-phosphate (14-methyl-hexadecanoyl, anteiso-C17) in the cytosol. anteisoheptadecanoyl-glycerol-3-phosphate O-acyltransferase, encoded by 265669.14.peg.1294 and (265669.14.peg.1824 or 265669.14.peg.1823).
- 1-anteisoheptadecanoyl-sn-glycerol 3-phosphate (14-methyl-hexadecanoyl, anteiso-C17) + fa12coa,Anteiso-C17:0 CoA Anteisoheptadecanoyl-CoA -> CoA + 1,2-dianteisoheptadecanoyl-sn-glycerol 3-phosphate (14-methyl-hexadecanoyl, anteiso-C17) in the cytosol. anteisoheptadecanoyl-1-acylglycerol-3-phosphate O-acyltransferase, encoded by 265669.14.peg.1656.
- H+ + 1,2-dianteisoheptadecanoyl-sn-glycerol 3-phosphate (14-methyl-hexadecanoyl, anteiso-C17) + CTP -> Diphosphate + CDP-1,2-dianteisoheptadecanoylglycerol (14-methyl-hexadecanoyl, anteiso-C17) in the cytosol. anteisoheptadecanoyl-phosphatidate cytidylyltransferase, encoded by 265669.14.peg.1326.
- CDP-1,2-dianteisoheptadecanoylglycerol (14-methyl-hexadecanoyl, anteiso-C17) + Glycerol 3-phosphate -> H+ + CMP + Phosphatidylglycerophosphate (14-methyl-hexadecanoyl, anteiso-C17) in the cytosol. anteisoheptadecanoyl-CDPdiacylglycerolsn-glycerol-3-phosphate 3-phosphatidyltransferase, encoded by 265669.14.peg.1406.
- H2O + Phosphatidylglycerophosphate (14-methyl-hexadecanoyl, anteiso-C17) -> phosphate + Phosphatidylglycerol (14-methyl-hexadecanoyl, anteiso-C17) in the cytosol. anteisoheptadecanoyl-Phosphatidylglycerophosphate phosphohydrolase, no gene assigned.
- CDP-1,2-dianteisoheptadecanoylglycerol (14-methyl-hexadecanoyl, anteiso-C17) + L-serine -> H+ + CMP + Phosphatidylserine (14-methyl-hexadecanoyl, anteiso-C17) in the cytosol. anteisoheptadecanoyl-CDPdiacylglycerol-serine O-phosphatidyltransferase, no gene assigned.
- H+ + Phosphatidylserine (14-methyl-hexadecanoyl, anteiso-C17) -> CO2 + Phosphatidylethanolamine (14-methyl-hexadecanoyl, anteiso-C17) in the cytosol. anteisoheptadecanoyl-phosphatidylserine decarboxylase, no gene assigned.
- H2O + 1,2-dianteisoheptadecanoyl-sn-glycerol 3-phosphate (14-methyl-hexadecanoyl, anteiso-C17) -> phosphate + 1,2-Dianteisoheptadecanoyl-sn-glycerol in the cytosol. anteisoheptadecanoyl-phosphatidic acid phosphatase, no gene assigned.
- UDPglucose + 1,2-Dianteisoheptadecanoyl-sn-glycerol <-> H+ + UDP + Monoglucosyl-1,2 dianteisoheptadecanoylglycerol in the cytosol. anteisoheptadecanoyl-UDP-glucosyltransferase (monoglucosyl), no gene assigned.